One subsystem of 28025.0 (lanl/friendlyNets), a genome-scale metabolic model of Bifidobacterium animalis: 12 reactions and 23 genes.
The model file names no subsystems; reactions are grouped by the subsystem or pathway that their identifiers have in BiGG, VMH, KEGG or MetaCyc, so a group may be only a fragment of its pathway.

- H2O + 2 ATP + CO2 + NH3 => Carbamoylphosphate + 2 ADP + Phosphate + 3 H+ in the cytosol. Carbon-dioxide:ammonia ligase (ADP-forming,carbamate-phosphorylating) (EC 6.3.4.16, 6.3.4.16-), encoded by UQE63171.1.
- Citrulline + ATP + L-Aspartate => PPi + AMP + 2 H+ + L-Argininosuccinate in the cytosol. L-Citrulline:L-aspartate ligase (AMP-forming) (EC 6.3.4.5), encoded by UQE63340.1.
- L-Argininosuccinate <=> L-Arginine + Fumarate in the cytosol. 2-(Nomega-L-arginino)succinate arginine-lyase (fumarate-forming) (EC 4.3.2.1), encoded by UQE63339.1.
- L-Aspartate <=> NH3 + Fumarate in the cytosol. L-Aspartate ammonia-lyase (EC 3.5.1.38, 4.3.1.1), encoded by UQE63078.1.
- 2-Oxoglutarate + L-Alanine <=> Pyruvate + L-Glutamate in the cytosol. L-Alanine:2-oxoglutarate aminotransferase (EC 2.6.1.2), encoded by UQE63370.1 or UQE63236.1.
- L-Glutamine + D-fructose-6-phosphate <=> D-Glucosamine phosphate + L-Glutamate in the cytosol. L-glutamine:D-fructose-6-phosphate isomerase (deaminating) (EC 2.6.1.16), encoded by UQE63497.1 or UQE62737.1 or UQE62746.1.
- ATP + NH3 + L-Glutamate => ADP + Phosphate + L-Glutamine + H+ in the cytosol. L-Glutamate:ammonia ligase (ADP-forming) (EC 6.3.1.2), encoded by UQE63363.1 or UQE62916.1.
- H2O + L-Glutamine => NH3 + L-Glutamate in the cytosol. L-Glutamine amidohydrolase (EC 3.5.1.2, 3.5.1.38, 6.3.5.4), encoded by UQE63428.1 or UQE63429.1 or UQE63035.1 or UQE64054.1.
- H2O + NADP + L-Glutamate <=> NADPH + NH3 + 2-Oxoglutarate + H+ in the cytosol. L-Glutamate:NADP+ oxidoreductase (deaminating) (EC 1.4.1.3, 1.4.1.4), encoded by UQE64001.1 or UQE64182.1 or UQE63196.1.
- 2-Oxoglutarate + L-Aspartate <=> L-Glutamate + Oxaloacetate in the cytosol. L-Aspartate:2-oxoglutarate aminotransferase (EC 2.6.1.1), encoded by UQE63778.1 or UQE63778.1 or UQE63150.1 or UQE63731.1 or UQE63238.1 or UQE62869.1.
- NADP + 2 L-Glutamate <=> NADPH + 2-Oxoglutarate + L-Glutamine + H+ in the cytosol. L-Glutamate:NADP+ oxidoreductase (transaminating) (EC 1.4.1.13), encoded by UQE63196.1 and UQE64182.1.
- L-Glutamine + 6-O-phosphonato-beta-D-fructofuranose => L-Glutamate + D-Glucosamine phosphate in the cytosol. L-glutamine:D-fructose-6-phosphate isomerase (deaminating) (EC 2.6.1.16), no gene assigned.

Subsystem: Alanine, aspartate and glutamate metabolism